Purine metabolism in Gardnerella vaginalis
Subsystem of 2702.495 (emmamglass/bacterialvaginosis_interactions), a genome-scale metabolic model of Gardnerella vaginalis. It holds 56 reactions and 55 genes.
The model file names no subsystems; reactions are grouped by the subsystem or pathway that their identifiers have in BiGG, VMH, KEGG or MetaCyc, so a group may be only a fragment of its pathway.
Gene identifiers with a prefix, such as pmob:HG718_01310, appear to be sequence matches in KEGG and can belong to other species.

- PPi + APS -> ATP + Sulfate in the cytosol. Sulfate Adenylyltransferase (EC 2.7.7.4), encoded by pmob:HG718_01310 or abq:ABAZ39_06030 or bsym:CIT39_26695 or gak:X907_0578 or azt:TSH58p_03810.
- ATP + APS <-> 3-phosphoadenylylsulfate + ADP + H+ in the cytosol. Adenylylsulfate Kinase (EC 2.7.1.25), encoded by pmob:HG718_01310 or abq:ABAZ39_06030 or bsym:CIT39_26695 or gak:X907_0578 or azt:TSH58p_03810.
- ATP -> cAMP + PPi + H+ in the cytosol. Adenylate Cyclase, Nucleus (EC 4.6.1.1), encoded by arp:NIES39_A07050 or aba:Acid345_2395 or ter:Tery_3412 or same:SAMCFNEI73_pA0217 or rhl:LPU83_pLPU83d0820.
- GTP -> cGMP + PPi + H+ in the cytosol. Guanylate Cyclase, Nucleus (EC 4.6.1.1, 4.6.1.2), encoded by arp:NIES39_A07050 or aba:Acid345_2395 or ter:Tery_3412 or same:SAMCFNEI73_pA0217 or rhl:LPU83_pLPU83d0820.
- 5-Amino-4-imidazolecarboxyamide + PRPP -> AICAR + PPi + H+ in the cytosol. 1-(5'-Phosphoribosyl)-5-Amino-4-Imidazolecarboxamide:Pyrophosphate Phosphoribosyltransferase (EC 2.4.2.7), encoded by syf:Synpcc7942_2454 or gva:HMPREF0424_0834.
- 10-Formyltetrahydrofolate + AICAR <-> FAICAR + Tetrahydrofolate in the cytosol. 10-Formyltetrahydrofolate:5'-phosphoribosyl-5-amino-4- (EC 2.1.2.3), encoded by gva:HMPREF0424_0832.
- 10-Formyltetrahydrofolate + GAR <-> H+ + Tetrahydrofolate + N-Formyl-GAR in the cytosol. Phosphoribosylglycinamide Formyltransferase (EC 2.1.2.2), encoded by gva:HMPREF0424_1029.
- N-Formyl-GAR + H2O + ATP + L-Glutamine -> 5'-Phosphoribosylformylglycinamidine + ADP + Phosphate + L-Glutamate + H+ in the cytosol. Phosphoribosylformylglycinamidine Synthase (EC 6.3.5.3), encoded by gva:HMPREF0424_1031.
- ATP + 5'-Phosphoribosylformylglycinamidine <-> AIR + ADP + Phosphate + H+ in the cytosol. Phosphoribosylformylglycinamidine Cyclo-Ligase (EC 6.3.3.1), encoded by gva:HMPREF0424_1033.
- ATP + H2CO3 + AIR -> 5-phosphoribosyl-5-carboxyaminoimidazole + ADP + Phosphate + 2 H+ in the cytosol. 5-Amino-1-(5-Phospho-D-Ribosyl)Imidazole:Carbon-Dioxide Ligase (Adp-Forming) (EC 6.3.4.18), encoded by gva:HMPREF0424_1039.
- FAICAR -> H2O + IMP in the cytosol. IMP 1,2-hydrolase (decyclizing) (EC 2.1.2.3, 3.5.4.10), encoded by gva:HMPREF0424_0832.
- IMP + H2O + NAD <-> NADH + H+ + XMP in the cytosol. IMP dehydrogenase (EC 1.1.1.205), encoded by bed:BTURN675_524 or gva:HMPREF0424_0814 or actw:F7P10_25440 or gva:HMPREF0424_1082.
- ATP + NH3 + XMP -> PPi + AMP + 3 H+ + GMP in the cytosol. Gmp Synthetase (EC 6.3.4.1, 6.3.5.2), encoded by gva:HMPREF0424_0626.
- ATP + H+ + GMP <-> ADP + GDP in the cytosol. Guanylate Kinase (EC 2.7.4.8), encoded by gva:HMPREF0424_0915.
- H2O + ATP + L-Glutamine + XMP -> PPi + AMP + L-Glutamate + 3 H+ + GMP in the cytosol. GMP synthase (EC 6.3.5.2), encoded by gva:HMPREF0424_0626.
- GTP + L-Aspartate + IMP -> Phosphate + GDP + 2 H+ + Adenylosuccinate in the cytosol. ADENYLOSUCCINATE-SYNTHASE-RXN (EC 6.3.4.4), encoded by gva:HMPREF0424_0115.
- Adenylosuccinate <-> AMP + Fumarate in the cytosol. 6-N-(1,2-dicarboxyethyl)AMP AMP-lyase (EC 4.3.2.2), encoded by gva:HMPREF0424_0707.
- SAICAR <-> Fumarate + AICAR in the cytosol. 6-N-(1,2-Dicarboxyethyl)Amp Amp-Lyase (EC 4.3.2.2), encoded by gva:HMPREF0424_0707.
- ATP + GTP <-> Guanosine 5'-triphosphate,3'-diphosphate + AMP + 2 H+ in the cytosol. Gtp Diphosphokinase (EC 2.7.6.5), encoded by gva:HMPREF0424_1091 or gva:HMPREF0424_0704.
- H2O + Guanosine 5'-triphosphate,3'-diphosphate -> Phosphate + H+ + Guanosine 3',5'-bis(diphosphate) in the cytosol. Guanosine-5'-Triphosphate,3'-Diphosphate Pyrophosphatase (EC 3.6.1.11, 3.6.1.40), encoded by gva:HMPREF0424_0667.
- Guanosine 3',5'-bis(diphosphate) + H2O -> PPi + GDP in the cytosol. Guanosine-3',5'-bis(diphosphate) 3'-pyrophosphohydrolase (EC 3.1.7.2), encoded by gva:HMPREF0424_0704.
- GDP + trdrd <-> dGDP + H2O + trdox in the cytosol. 2'-Deoxyguanosine 5'-diphosphate:oxidized-thioredoxin (EC 1.17.4.1), encoded by jpo:G7058_09485 or gva:HMPREF0424_0177 or naa:Nps_03390.
- ATP + H+ + dGMP <-> ADP + dGDP in the cytosol. Dgmp Phosphotransferase (EC 2.7.4.12, 2.7.4.8), encoded by gva:HMPREF0424_0915.
- Phosphoenolpyruvate + H+ + dGDP <-> Pyruvate + dGTP in the cytosol. dATP:pyruvate O2-phosphotransferase (EC 2.7.1.40), encoded by gva:HMPREF0424_0607.
- GDP + Phosphoenolpyruvate + H+ <-> Pyruvate + GTP in the cytosol. GTP:pyruvate 2-O-phosphotransferase (EC 2.7.1.40), encoded by gva:HMPREF0424_0607.
- Phosphoenolpyruvate + H+ + dADP <-> dATP + Pyruvate in the cytosol. dATP:pyruvate 2-O-phosphotransferase (EC 2.7.1.40), encoded by gva:HMPREF0424_0607.
- dGTP + H2O -> dGMP + PPi + 2 H+ in the cytosol. 2'-Deoxyguanosine 5'-triphosphate diphosphohydrolase (EC 3.6.1.-, 3.6.1.19), encoded by gva:HMPREF0424_0340 or cst:CLOST_0588.
- H2O + dGTP <-> Deoxyguanosine + Triphosphate + H+ in the cytosol. dGTP triphosphohydrolase (EC 3.1.5.1), encoded by gva:HMPREF0424_1051.
- ADP + trdrd <-> dADP + H2O + trdox in the cytosol. 2'-Deoxyadenosine 5'-diphosphate:oxidized-thioredoxin (EC 1.17.4.1), encoded by jpo:G7058_09485 or gva:HMPREF0424_0177 or naa:Nps_03390.
- dAMP + ATP + H+ <-> ADP + dADP in the cytosol. Atp:Damp Phosphotransferase (EC 2.7.4.11, 2.7.4.3), encoded by gva:HMPREF0424_0272.
- ATP + AMP + H+ <-> 2 ADP in the cytosol. Adenylokinase (EC 2.7.4.3), encoded by gva:HMPREF0424_0272.
- (S)-(+)-allantoin + H2O -> Allantoate + H+ in the cytosol. Allantoinase (EC 3.5.2.5), encoded by gva:HMPREF0424_0775.
- H2O + 2 H+ + Allantoate <-> Ureidoglycine + CO2 + NH3 in the cytosol. Allantoate deiminase (EC 3.5.3.9), encoded by gva:HMPREF0424_0773.
- H2O + ATP -> ADP + Phosphate + H+ in the cytosol. 3.6.4.9-RXN (EC 3.6.1.15, 3.6.1.3, 3.6.1.5), encoded by opr:Ocepr_0567 or cmq:B840_02390 or mbur:EQU24_09900 or cki:Calkr_2296.
- H2O + AMP <-> alpha-D-Ribose 5-phosphate + Adenine in the cytosol. Amp Phosphoribohydrolase (EC 3.2.2.4), encoded by prag:EKN56_03970.
- Adenine + PRPP -> PPi + AMP + H+ in the cytosol. ADENPRIBOSYLTRAN-RXN (EC 2.4.2.7, 2.4.2.8), encoded by syf:Synpcc7942_2454 or gva:HMPREF0424_1133 or gva:HMPREF0424_0834.
- Adenosine + H2O <-> Adenine + beta-D-Ribofuranose in the cytosol. N-Ribosyladenine Ribohydrolase (EC 3.2.2.1, 3.2.2.7), encoded by gva:HMPREF0424_0577 or gvh:HMPREF9231_0670 or gvg:HMPREF0421_21146.
- Inosine + H2O <-> HYXN + beta-D-Ribofuranose in the cytosol. Inosinase (EC 3.2.2.1, 3.2.2.2), encoded by gva:HMPREF0424_0577 or gvh:HMPREF9231_0670 or gvg:HMPREF0421_21146.
- PRPP + HYXN -> PPi + H+ + IMP in the cytosol. Hypoxanthine Phosphoribosyltransferase (EC 2.4.2.8), encoded by gva:HMPREF0424_1133.
- Guanosine + H2O <-> Guanine + beta-D-Ribofuranose in the cytosol. Guanosine ribohydrolase (EC 3.2.2.1), encoded by gva:HMPREF0424_0577 or gvh:HMPREF9231_0670 or gvg:HMPREF0421_21146.
- Guanine + PRPP -> GMP + PPi + H+ in the cytosol. Diphosphate 5-Phospho-Alpha-D-Ribosyltransferase (EC 2.4.2.22, 2.4.2.7, 2.4.2.8), encoded by gva:HMPREF0424_0364 or syf:Synpcc7942_2454 or gva:HMPREF0424_1133 or gva:HMPREF0424_0834.
- 5'-Phosphoribosyl-4-carboxy-5-aminoimidazole + ATP + L-Aspartate -> SAICAR + ADP + Phosphate + 2 H+ in the cytosol. Phosphoribosylaminoimidazole-Succinocarboxamide Synthetase (EC 6.3.2.6), encoded by gva:HMPREF0424_1030.
- Xanthosine + H2O <-> D-Ribose + XAN in the cytosol. RXN0-363 (EC 3.2.2.1, 3.2.2.8), encoded by gva:HMPREF0424_0577 or gvh:HMPREF9231_0670 or gvg:HMPREF0421_21146.
- PRPP + XAN -> XMP + PPi + H+ in the cytosol. Xmp:Pyrophosphate Phosphoribosyltransferase (EC 2.4.2.22, 2.4.2.8), encoded by gva:HMPREF0424_0364 or gva:HMPREF0424_1133.
- dITP + H2O -> dIMP + PPi + 2 H+ in the cytosol. 2'-Deoxyinosine-5'-triphosphate pyrophosphohydrolase (EC 3.6.1.-, 3.6.1.19), encoded by gva:HMPREF0424_0340 or cst:CLOST_0588.
- H2O + GTP -> PPi + 2 H+ + GMP in the cytosol. GTP diphosphohydrolase (diphosphate-forming) (EC 3.6.1.19, 3.6.1.8), encoded by gva:HMPREF0424_0340 or cst:CLOST_0588.
- ITP + H2O -> PPi + 2 H+ + IMP in the cytosol. Inosine 5'-triphosphate pyrophosphohydrolase (EC 3.6.1.-, 3.6.1.19, 3.6.1.8), encoded by gva:HMPREF0424_0340 or cst:CLOST_0588.
- H2O + L-Glutamine + PRPP -> PPi + L-Glutamate + H+ + 5-Phosphoribosylamine in the cytosol. Glutamine Ribosylpyrophosphate 5-Phosphate Amidotransferase (EC 2.4.2.14), encoded by gva:HMPREF0424_1032.
- 5-Phosphoribosylamine + ATP + Glycine -> GAR + ADP + Phosphate + H+ in the cytosol. Phosphoribosylglycinamide Synthetase (EC 6.3.4.13), encoded by gva:HMPREF0424_1034.
- 5'-Phosphoribosyl-4-carboxy-5-aminoimidazole -> H+ + 5-phosphoribosyl-5-carboxyaminoimidazole in the cytosol. 5-carboxyamino-1-(5-phospho-D-ribosyl)imidazole carboxymutase (EC 5.4.99.18), encoded by gva:HMPREF0424_1038.
- ATP + APS -> AppppA + Sulfate + H+ in the cytosol. APS:ATP adenylyltransferase (EC 2.7.7.53), encoded by noy:EXE57_16890.
- H2O + AppppA <-> ATP + AMP + H+ in the cytosol. P1,P4-Bis(5'-Adenosyl)-Tetraphosphate Adenylohydrolase (EC 3.6.1.17, 3.6.1.61), encoded by pas:Pars_2202 or tth:TT_C1859.
- ATP + ADP -> Phosphate + H+ + AppppA in the cytosol. ADP:ATP adenylyltransferase (EC 2.7.7.53), encoded by noy:EXE57_16890.
- XppppX + H2O -> H+ + XMP + XTP in the cytosol. P1,P4-Bis(5'-nucleosyl)-tetraphosphate nucleotidohydrolase (EC 3.6.1.17), encoded by pas:Pars_2202 or tth:TT_C1859.
- XTP + H2O -> PPi + 2 H+ + XMP in the cytosol. XTP pyrophosphohydrolase (EC 3.6.1.-, 3.6.1.19, 3.6.1.66), encoded by gva:HMPREF0424_0340 or cst:CLOST_0588.
- GppppG + H2O -> GTP + H+ + GMP in the cytosol. Bis(5'-Nucleosyl)-Tetraphosphatase (Asymmetrical) (EC 3.6.1.17), encoded by pas:Pars_2202 or tth:TT_C1859.

Genes: pmob:HG718_01310, abq:ABAZ39_06030, bsym:CIT39_26695, gak:X907_0578, azt:TSH58p_03810, arp:NIES39_A07050, aba:Acid345_2395, ter:Tery_3412, same:SAMCFNEI73_pA0217, rhl:LPU83_pLPU83d0820, gva:HMPREF0424_0364, gva:HMPREF0424_1133, syf:Synpcc7942_2454, gva:HMPREF0424_0834, bed:BTURN675_524, gva:HMPREF0424_0814, actw:F7P10_25440, gva:HMPREF0424_1082, gva:HMPREF0424_1091, gva:HMPREF0424_0704, gva:HMPREF0424_0832, jpo:G7058_09485, gva:HMPREF0424_0177, naa:Nps_03390, gva:HMPREF0424_0272, gva:HMPREF0424_0626, gva:HMPREF0424_0775, opr:Ocepr_0567, cmq:B840_02390, mbur:EQU24_09900, cki:Calkr_2296, gva:HMPREF0424_1031, prag:EKN56_03970, gva:HMPREF0424_1030, gva:HMPREF0424_1033, gva:HMPREF0424_0773, gva:HMPREF0424_1034, gva:HMPREF0424_0707, gva:HMPREF0424_0667, gva:HMPREF0424_0577, gvh:HMPREF9231_0670, gvg:HMPREF0421_21146, gva:HMPREF0424_0115, gva:HMPREF0424_1039, gva:HMPREF0424_0340, cst:CLOST_0588, gva:HMPREF0424_1029, gva:HMPREF0424_0915, gva:HMPREF0424_0607, gva:HMPREF0424_1032, gva:HMPREF0424_1038, noy:EXE57_16890, pas:Pars_2202, tth:TT_C1859, gva:HMPREF0424_1051